# Fatty acid metabolism - Denitrobacterium detoxificans
KEGG pathway ddt01212
Organism: Denitrobacterium detoxificans (Prokaryotes > Bacteria > Actinomycetota > Denitrobacterium)
Projected from a reference pathway through KEGG orthologs, so not all of it need apply to this organism.
Class: Pathway map

[Fatty acid biosynthesis, elongation (module M00083, complete in this genome)]
1. Acetyl-[acyl-carrier protein] + Malonyl-[acyl-carrier protein] => Acetoacetyl-[acp]. Acetyl-[acyl-carrier protein] + Malonyl-[acyl-carrier protein] <=> Acetoacetyl-[acp] + CO2 + Acyl-carrier protein (R04355, EC 2.3.1.179). Catalysed by 3-oxoacyl-[acyl-carrier-protein] synthase II: AAY81_02090.
2. Acetoacetyl-[acp] => (3R)-3-Hydroxybutanoyl-[acyl-carrier protein]. (3R)-3-Hydroxybutanoyl-[acyl-carrier protein] + NADP+ <=> Acetoacetyl-[acp] + NADPH + H+ (R04533, EC 1.1.1.100). Catalysed by 3-oxoacyl-[acyl-carrier protein] reductase: AAY81_02085.
3. (3R)-3-Hydroxybutanoyl-[acyl-carrier protein] => But-2-enoyl-[acyl-carrier protein]. (3R)-3-Hydroxybutanoyl-[acyl-carrier protein] <=> But-2-enoyl-[acyl-carrier protein] + H2O (R04428, EC 4.2.1.59). Catalysed by 3-hydroxyacyl-[acyl-carrier-protein] dehydratase: AAY81_02095.
4. But-2-enoyl-[acyl-carrier protein] => Butyryl-[acp]. Butyryl-[acp] + NAD+ <=> But-2-enoyl-[acyl-carrier protein] + NADH + H+ (R04429, EC 1.3.1.9). Catalysed by enoyl-[acyl-carrier protein] reductase II: AAY81_02075.
5. Butyryl-[acp] + Malonyl-[acyl-carrier protein] => 3-Oxohexanoyl-[acp]. Butyryl-[acp] + Malonyl-[acyl-carrier protein] <=> 3-Oxohexanoyl-[acp] + CO2 + Acyl-carrier protein (R04952, EC 2.3.1.179). Catalysed by 3-oxoacyl-[acyl-carrier-protein] synthase II: AAY81_02090.
6. 3-Oxohexanoyl-[acp] => (3R)-3-Hydroxyhexanoyl-[acyl-carrier protein]. (3R)-3-Hydroxyhexanoyl-[acyl-carrier protein] + NADP+ <=> 3-Oxohexanoyl-[acp] + NADPH + H+ (R04953, EC 1.1.1.100). Catalysed by 3-oxoacyl-[acyl-carrier protein] reductase: AAY81_02085.
7. (3R)-3-Hydroxyhexanoyl-[acyl-carrier protein] => trans-Hex-2-enoyl-[acp]. (3R)-3-Hydroxyhexanoyl-[acyl-carrier protein] <=> trans-Hex-2-enoyl-[acp] + H2O (R04954, EC 4.2.1.59). Catalysed by 3-hydroxyacyl-[acyl-carrier-protein] dehydratase: AAY81_02095.
8. trans-Hex-2-enoyl-[acp] => Hexanoyl-[acp]. Hexanoyl-[acp] + NAD+ <=> trans-Hex-2-enoyl-[acp] + NADH + H+ (R04955, EC 1.3.1.9). Catalysed by enoyl-[acyl-carrier protein] reductase II: AAY81_02075.
9. Hexanoyl-[acp] + Malonyl-[acyl-carrier protein] => 3-Oxooctanoyl-[acp]. Hexanoyl-[acp] + Malonyl-[acyl-carrier protein] <=> 3-Oxooctanoyl-[acp] + CO2 + Acyl-carrier protein (R04957, EC 2.3.1.179). Catalysed by 3-oxoacyl-[acyl-carrier-protein] synthase II: AAY81_02090.
10. 3-Oxooctanoyl-[acp] => (3R)-3-Hydroxyoctanoyl-[acyl-carrier protein]. (3R)-3-Hydroxyoctanoyl-[acyl-carrier protein] + NADP+ <=> 3-Oxooctanoyl-[acp] + NADPH + H+ (R04536, EC 1.1.1.100). Catalysed by 3-oxoacyl-[acyl-carrier protein] reductase: AAY81_02085.
11. (3R)-3-Hydroxyoctanoyl-[acyl-carrier protein] => trans-Oct-2-enoyl-[acp]. (3R)-3-Hydroxyoctanoyl-[acyl-carrier protein] <=> trans-Oct-2-enoyl-[acp] + H2O (R04537, EC 4.2.1.59). Catalysed by 3-hydroxyacyl-[acyl-carrier-protein] dehydratase: AAY81_02095.
12. trans-Oct-2-enoyl-[acp] => Octanoyl-[acp]. Octanoyl-[acp] + NAD+ <=> trans-Oct-2-enoyl-[acp] + NADH + H+ (R04958, EC 1.3.1.9). Catalysed by enoyl-[acyl-carrier protein] reductase II: AAY81_02075.
13. Octanoyl-[acp] + Malonyl-[acyl-carrier protein] => 3-Oxodecanoyl-[acp]. Octanoyl-[acp] + Malonyl-[acyl-carrier protein] <=> 3-Oxodecanoyl-[acp] + CO2 + Acyl-carrier protein (R04960, EC 2.3.1.179). Catalysed by 3-oxoacyl-[acyl-carrier-protein] synthase II: AAY81_02090.
14. 3-Oxodecanoyl-[acp] => (3R)-3-Hydroxydecanoyl-[acyl-carrier protein]. (3R)-3-Hydroxydecanoyl-[acyl-carrier protein] + NADP+ <=> 3-Oxodecanoyl-[acp] + NADPH (R04534, EC 1.1.1.100). Catalysed by 3-oxoacyl-[acyl-carrier protein] reductase: AAY81_02085.
15. (3R)-3-Hydroxydecanoyl-[acyl-carrier protein] => trans-Dec-2-enoyl-[acp]. (3R)-3-Hydroxydecanoyl-[acyl-carrier protein] <=> trans-Dec-2-enoyl-[acp] + H2O (R04535, EC 4.2.1.59). Catalysed by 3-hydroxyacyl-[acyl-carrier-protein] dehydratase: AAY81_02095.
16. trans-Dec-2-enoyl-[acp] => Decanoyl-[acp]. Decanoyl-[acp] + NAD+ <=> trans-Dec-2-enoyl-[acp] + NADH + H+ (R04961, EC 1.3.1.9). Catalysed by enoyl-[acyl-carrier protein] reductase II: AAY81_02075.
17. Decanoyl-[acp] + Malonyl-[acyl-carrier protein] => 3-Oxododecanoyl-[acp]. Decanoyl-[acp] + Malonyl-[acyl-carrier protein] <=> 3-Oxododecanoyl-[acp] + CO2 + Acyl-carrier protein (R04963, EC 2.3.1.179). Catalysed by 3-oxoacyl-[acyl-carrier-protein] synthase II: AAY81_02090.
18. 3-Oxododecanoyl-[acp] => (3R)-3-Hydroxydodecanoyl-[acyl-carrier protein]. (3R)-3-Hydroxydodecanoyl-[acyl-carrier protein] + NADP+ <=> 3-Oxododecanoyl-[acp] + NADPH + H+ (R04964, EC 1.1.1.100). Catalysed by 3-oxoacyl-[acyl-carrier protein] reductase: AAY81_02085.
19. (3R)-3-Hydroxydodecanoyl-[acyl-carrier protein] => trans-Dodec-2-enoyl-[acp]. (3R)-3-Hydroxydodecanoyl-[acyl-carrier protein] <=> trans-Dodec-2-enoyl-[acp] + H2O (R04965, EC 4.2.1.59). Catalysed by 3-hydroxyacyl-[acyl-carrier-protein] dehydratase: AAY81_02095.
20. trans-Dodec-2-enoyl-[acp] => Dodecanoyl-[acyl-carrier protein]. Dodecanoyl-[acyl-carrier protein] + NAD+ <=> trans-Dodec-2-enoyl-[acp] + NADH + H+ (R04724, EC 1.3.1.9). Catalysed by enoyl-[acyl-carrier protein] reductase II: AAY81_02075.
21. Dodecanoyl-[acyl-carrier protein] + Malonyl-[acyl-carrier protein] => 3-Oxotetradecanoyl-[acp]. Dodecanoyl-[acyl-carrier protein] + Malonyl-[acyl-carrier protein] <=> 3-Oxotetradecanoyl-[acp] + CO2 + Acyl-carrier protein (R04726, EC 2.3.1.179). Catalysed by 3-oxoacyl-[acyl-carrier-protein] synthase II: AAY81_02090.
22. 3-Oxotetradecanoyl-[acp] => (3R)-3-Hydroxytetradecanoyl-[acyl-carrier protein]. (3R)-3-Hydroxytetradecanoyl-[acyl-carrier protein] + NADP+ <=> 3-Oxotetradecanoyl-[acp] + NADPH + H+ (R04566, EC 1.1.1.100). Catalysed by 3-oxoacyl-[acyl-carrier protein] reductase: AAY81_02085.
23. (3R)-3-Hydroxytetradecanoyl-[acyl-carrier protein] => trans-Tetradec-2-enoyl-[acp]. (3R)-3-Hydroxytetradecanoyl-[acyl-carrier protein] <=> trans-Tetradec-2-enoyl-[acp] + H2O (R04568, EC 4.2.1.59). Catalysed by 3-hydroxyacyl-[acyl-carrier-protein] dehydratase: AAY81_02095.
24. trans-Tetradec-2-enoyl-[acp] => Tetradecanoyl-[acp]. Tetradecanoyl-[acp] + NAD+ <=> trans-Tetradec-2-enoyl-[acp] + NADH + H+ (R04966, EC 1.3.1.9). Catalysed by enoyl-[acyl-carrier protein] reductase II: AAY81_02075.
25. Tetradecanoyl-[acp] + Malonyl-[acyl-carrier protein] => 3-Oxohexadecanoyl-[acp]. Tetradecanoyl-[acp] + Malonyl-[acyl-carrier protein] <=> 3-Oxohexadecanoyl-[acp] + CO2 + Acyl-carrier protein (R04968, EC 2.3.1.179). Catalysed by 3-oxoacyl-[acyl-carrier-protein] synthase II: AAY81_02090.
26. 3-Oxohexadecanoyl-[acp] => (3R)-3-Hydroxypalmitoyl-[acyl-carrier protein]. (3R)-3-Hydroxypalmitoyl-[acyl-carrier protein] + NADP+ <=> 3-Oxohexadecanoyl-[acp] + NADPH + H+ (R04543, EC 1.1.1.100). Catalysed by 3-oxoacyl-[acyl-carrier protein] reductase: AAY81_02085.
27. (3R)-3-Hydroxypalmitoyl-[acyl-carrier protein] => trans-Hexadec-2-enoyl-[acp]. (3R)-3-Hydroxypalmitoyl-[acyl-carrier protein] <=> trans-Hexadec-2-enoyl-[acp] + H2O (R04544, EC 4.2.1.59). Catalysed by 3-hydroxyacyl-[acyl-carrier-protein] dehydratase: AAY81_02095.
28. trans-Hexadec-2-enoyl-[acp] => Hexadecanoyl-[acp]. Hexadecanoyl-[acp] + NAD+ <=> trans-Hexadec-2-enoyl-[acp] + NADH + H+ (R04969, EC 1.3.1.9). Catalysed by enoyl-[acyl-carrier protein] reductase II: AAY81_02075.

[Fatty acid biosynthesis, initiation (module M00082, partly present)]
1. Acetyl-CoA => Malonyl-CoA. ATP + Acetyl-CoA + HCO3- <=> ADP + Orthophosphate + Malonyl-CoA (R00742, EC 6.4.1.2). Catalysed by acetyl-CoA carboxylase, biotin carboxylase subunit: AAY81_03685.
2. Malonyl-CoA => Malonyl-[acyl-carrier protein]. Malonyl-CoA + Acyl-carrier protein <=> CoA + Malonyl-[acyl-carrier protein] (R01626, EC 2.3.1.39). Catalysed by [acyl-carrier-protein] S-malonyltransferase: AAY81_02080.
3. From the substrate of step 1: Acetyl-CoA => Acetyl-[acyl-carrier protein]. Reaction R01624. No gene is listed for this step.
4. Acetyl-[acyl-carrier protein] + Malonyl-[acyl-carrier protein] => Acetoacetyl-[acp]. Reaction R04355 (AAY81_02090), as in step 1 of module M00083.
Alternative to steps 3-4: Acetyl-CoA + Malonyl-[acyl-carrier protein] => Acetoacetyl-[acp]. Acetyl-CoA + Malonyl-[acyl-carrier protein] <=> Acetoacetyl-[acp] + CoA + CO2 (R10707, EC 2.3.1.180). Catalysed by 3-oxoacyl-[acyl-carrier-protein] synthase III: AAY81_02055.

[Further reactions]
Hexadecanoyl-[acp] => 3-Oxostearoyl-[acp]. Hexadecanoyl-[acp] + Malonyl-[acyl-carrier protein] <=> 3-Oxostearoyl-[acp] + Acyl-carrier protein + CO2 (R07762, EC 2.3.1.179). Catalysed by 3-oxoacyl-[acyl-carrier-protein] synthase II: AAY81_02090.
3-Oxostearoyl-[acp] => (3R)-3-Hydroxyoctadecanoyl-[acyl-carrier protein]. 3-Oxostearoyl-[acp] + NADPH + H+ <=> (3R)-3-Hydroxyoctadecanoyl-[acyl-carrier protein] + NADP+ (R07763, EC 1.1.1.100). Catalysed by 3-oxoacyl-[acyl-carrier protein] reductase: AAY81_02085.
(3R)-3-Hydroxyoctadecanoyl-[acyl-carrier protein] => (2E)-Octadecenoyl-[acp]. (3R)-3-Hydroxyoctadecanoyl-[acyl-carrier protein] <=> (2E)-Octadecenoyl-[acp] + H2O (R07764, EC 2.3.1.-, 4.2.1.-). Catalysed by 3-hydroxyacyl-[acyl-carrier-protein] dehydratase: AAY81_02095.
(2E)-Octadecenoyl-[acp] => Octadecanoyl-[acyl-carrier protein]. (2E)-Octadecenoyl-[acp] + NADH + H+ <=> Octadecanoyl-[acyl-carrier protein] + NAD+ (R07765, EC 1.3.1.9). Catalysed by enoyl-[acyl-carrier protein] reductase II: AAY81_02075.

[Modules complete in this genome]
Fatty acid biosynthesis, elongation (M00083)
